De Novo Triacylglycerol Biosynthesis TG(16:0/20:4(8Z,11Z,14Z,17Z)/22:0) (SMP0089421, PW090441)

Organism: Rattus norvegicus
Category: Metabolic

Summary:
A triglyceride (TG, triacylglycerol, TAG, or triacylglyceride) is an ester derived from glycerol and three fatty acids. Triglycerides are the main constituents of body fat in humans and other animals, as well as vegetable fat. They are also present in the blood to enable the bidirectional transference of adipose fat and blood glucose from the liver, and are a major component of human skin oils (Wikipedia). De novo biosynthesis of triglycerides is also known as the phosphatidic acid pathway, and it is mainly associated with the liver and adipose tissue. All membrane-localized enzymes are coloured dark green in the image. First, dihydroxyacetone phosphate (or glycerone phosphate) from glycolysis is used by the cytosolic enzyme glycerol-3-phosphate dehydrogenase [NAD(+)] to synthesize sn-glycerol 3-phosphate. Second, the mitochondrial outer membrane enzyme glycerol-3-phosphate acyltransferase esterifies an acyl-group to the sn-1 position of sn-glycerol 3-phosphate to form 1-acyl-sn-glycerol 3-phosphate (lysophosphatidic acid or LPA). The next three steps are localized to the endoplasmic reticulum membrane. The enzyme 1-acyl-sn-glycerol-3-phosphate acyltransferase converts LPA into phosphatidic acid (1,2-diacyl-sn-glycerol 3-phosphate) by esterifying an acyl-group to the sn-2 position of the glycerol backbone. Next, magnesium-dependent phosphatidate phosphatase catalyzes the conversion of phosphatidic acid into diacylglycerol. Last, the enzyme diacylglycerol O-acyltransferase synthesizes triacylglycerol from diacylglycerol and a fatty acyl-CoA.

Reactions:
1. NADH + Dihydroxyacetone phosphate + Hydrogen Ion => NAD + Glycerol 3-phosphate; catalyst: Glycerol-3-phosphate dehydrogenase [NAD(+)], cytoplasmic (Gpd1l)
2. Palmityl-CoA + Glycerol 3-phosphate => Coenzyme A + LPA(16:0/0:0); catalyst: Glycerol-3-phosphate acyltransferase 2, mitochondrial (Gpat2)
3. Transport: LPA(16:0/0:0) [Mitochondrial Outer Membrane] => LPA(16:0/0:0) [Endoplasmic Reticulum Membrane]
4. LPA(16:0/0:0) + Eicosatetraenoyl-CoA => Coenzyme A + PA(16:0/20:4(8Z,11Z,14Z,17Z)); catalyst: 1-acylglycerol-3-phosphate O-acyltransferase 1
5. Water + PA(16:0/20:4(8Z,11Z,14Z,17Z)) => DG(16:0/20:4(8Z,11Z,14Z,17Z)/0:0) + Phosphate; catalyst: Lipin 2
6. DG(16:0/20:4(8Z,11Z,14Z,17Z)/0:0) + Docosanoyl-CoA => Coenzyme A + TG(16:0/20:4(8Z,11Z,14Z,17Z)/22:0); catalyst: Diacylglycerol O-acyltransferase (Dgat1)

Linked pathways:
Glycolysis via Dihydroxyacetone phosphate

Proteins:
Glycerol-3-phosphate dehydrogenase [NAD(+)] (Gpd1l, D3ZAP9); Glycerol-3-phosphate acyltransferase 2, mitochondrial (Gpat2, D3ZI76); 1-acylglycerol-3-phosphate O-acyltransferase 1; Lipin 2; Diacylglycerol O-acyltransferase 1 (Dgat1, Q9ERM3)

Metabolites:
Coenzyme A; DG(16:0/20:4(8Z,11Z,14Z,17Z)/0:0); Dihydroxyacetone phosphate; Docosanoyl-CoA; Eicosatetraenoyl-CoA; Glycerol 3-phosphate; Hydrogen Ion; LPA(16:0/0:0); NAD; NADH; PA(16:0/20:4(8Z,11Z,14Z,17Z)); Palmityl-CoA; Phosphate; TG(16:0/20:4(8Z,11Z,14Z,17Z)/22:0); Water